# Microbial metabolism in diverse environments - Campylobacter jejuni RM1221
KEGG pathway cjr01120
Organism: Campylobacter jejuni RM1221 (Prokaryotes > Bacteria > Campylobacterota > Campylobacter)
The steps and any description are KEGG's general ones. This genome's genes are matched to them by orthology.
Class: Pathway map

## Pentose phosphate pathway, non-oxidative phase, fructose-6P => ribose-5P (module M00007, complete in this genome)
Step 1: D-Fructose 6-phosphate + D-Glyceraldehyde 3-phosphate <=> D-Erythrose 4-phosphate + D-Xylulose 5-phosphate (R01067, EC 2.2.1.1). Catalysed by transketolase: tkt (CJE1817).
Step 2: D-Erythrose 4-phosphate + D-Fructose 6-phosphate <=> Sedoheptulose 7-phosphate + D-Glyceraldehyde 3-phosphate. Sedoheptulose 7-phosphate + D-Glyceraldehyde 3-phosphate <=> D-Erythrose 4-phosphate + D-Fructose 6-phosphate (R08575, EC 2.2.1.2). Catalysed by transaldolase: tal (CJE0329).
Step 3: Sedoheptulose 7-phosphate + D-Glyceraldehyde 3-phosphate <=> D-Ribose 5-phosphate + D-Xylulose 5-phosphate (R01641, EC 2.2.1.1). Catalysed by transketolase: tkt.
Step 4: D-Xylulose 5-phosphate <=> D-Ribulose 5-phosphate. D-Ribulose 5-phosphate <=> D-Xylulose 5-phosphate (R01529, EC 5.1.3.1). Catalysed by ribulose-phosphate 3-epimerase: rpe (CJE0501).
Step 5: D-Ribulose 5-phosphate <=> D-Ribose 5-phosphate. D-Ribose 5-phosphate <=> D-Ribulose 5-phosphate (R01056, EC 5.3.1.6). Catalysed by ribose 5-phosphate isomerase B: rpiB (CJE1003).

## Dissimilatory nitrate reduction, nitrate => ammonia (module M00530, complete in this genome)
Step 1: Nitrate => Nitrite. Nitrite + Acceptor + H2O <=> Nitrate + Reduced acceptor (R00798, EC 1.7.99.-). Catalysed by nitrate reductase (cytochrome): napA (CJE0871); nitrate reductase (cytochrome), electron transfer subunit: napB (CJE0874). Alternatively: 2 Ferrocytochrome + Nitrate <=> 2 Ferricytochrome + Nitrite + H2O (R03071, EC 1.9.6.1). Catalysed by nitrate reductase (cytochrome): napA.
Step 2: Nitrite <=> Ammonia. Ammonia + 2 H2O + 6 Ferricytochrome c <=> Nitrite + 6 Ferrocytochrome c + 6 H+ (R05712, EC 1.7.2.2). Catalysed by nitrite reductase (cytochrome c-552): nrfA (CJE1546); cytochrome c nitrite reductase small subunit: nrfH (CJE1547).

## Phosphate acetyltransferase-acetate kinase pathway, acetyl-CoA => acetate (module M00579, complete in this genome)
Step 1: Acetyl-CoA <=> Acetyl phosphate. Acetyl-CoA + Orthophosphate <=> CoA + Acetyl phosphate (R00230, EC 2.3.1.8). Catalysed by phosphate acetyltransferase: pta (CJE0787).
Step 2: Acetyl phosphate <=> Acetate. ATP + Acetate <=> ADP + Acetyl phosphate (R00315, EC 2.7.2.1). Catalysed by acetate kinase: ackA (CJE0788).

## Reductive citrate cycle (Arnon-Buchanan cycle) (module M00173, partly present)
Step 1: Acetyl-CoA <=> Pyruvate. 2 Reduced ferredoxin + Acetyl-CoA + CO2 + 2 H+ <=> 2 Oxidized ferredoxin + Pyruvate + CoA (R01196, EC 1.2.7.1, 1.2.7.11). Catalysed by 2-oxoglutarate/2-oxoacid ferredoxin oxidoreductase subunit alpha: oorA (CJE0640); 2-oxoglutarate/2-oxoacid ferredoxin oxidoreductase subunit beta: oorB (CJE0641); pyruvate-ferredoxin/flavodoxin oxidoreductase: CJE1649. Alternatively: Pyruvate + CoA + Oxidized flavodoxin <=> Acetyl-CoA + CO2 + Reduced flavodoxin (R10866, EC 1.2.8.1). Catalysed by pyruvate-ferredoxin/flavodoxin oxidoreductase: CJE1649.
Step 2: Pyruvate <=> Phosphoenolpyruvate. Reaction R00199 or R00206. No gene is listed for this step.
Step 3: Phosphoenolpyruvate <=> Oxaloacetate. Reaction R00345. No gene is listed for this step.
* Alternative to steps 2-3: Pyruvate <=> Oxaloacetate. ATP + Pyruvate + HCO3- <=> ADP + Orthophosphate + Oxaloacetate (R00344, EC 6.4.1.1). Catalysed by pyruvate carboxylase subunit A: accC-1 (CJE1181); pyruvate carboxylase subunit B: CJE1011.
Step 4: Oxaloacetate <=> (S)-Malate. (S)-Malate + NAD+ <=> Oxaloacetate + NADH + H+ (R00342, EC 1.1.1.37). Catalysed by malate dehydrogenase: mdh (CJE0636).
Step 5: (S)-Malate <=> Fumarate. (S)-Malate <=> Fumarate + H2O (R01082, EC 4.2.1.2). Catalysed by fumarate hydratase, class II: fumC (CJE1556).
Step 6: Fumarate <=> Succinate. Quinone + Succinate <=> Hydroquinone + Fumarate (R02164, EC 1.3.5.1). Catalysed by succinate dehydrogenase flavoprotein subunit: frdA (CJE0458); succinate dehydrogenase iron-sulfur subunit: sdhB (CJE0489); succinate dehydrogenase cytochrome b subunit: sdhC (CJE0490); succinate dehydrogenase iron-sulfur subunit: frdB (CJE0459); succinate dehydrogenase subunit C: frdC (CJE0457).
Step 7: Succinate <=> Succinyl-CoA. ATP + Succinate + CoA <=> ADP + Orthophosphate + Succinyl-CoA (R00405, EC 6.2.1.5). Catalysed by succinyl-CoA synthetase alpha subunit: sucD (CJE0638); succinyl-CoA synthetase beta subunit: sucC (CJE0637).
Step 8: Succinyl-CoA <=> 2-Oxoglutarate. 2 Reduced ferredoxin + Succinyl-CoA + CO2 + 2 H+ <=> 2 Oxidized ferredoxin + 2-Oxoglutarate + CoA (R01197, EC 1.2.7.11, 1.2.7.3). Catalysed by 2-oxoglutarate/2-oxoacid ferredoxin oxidoreductase subunit alpha: oorA; 2-oxoglutarate/2-oxoacid ferredoxin oxidoreductase subunit beta: oorB; 2-oxoglutarate ferredoxin oxidoreductase subunit delta: oorD (CJE0639); 2-oxoglutarate ferredoxin oxidoreductase subunit gamma: oorC (CJE0642).
Step 9: 2-Oxoglutarate <=> Isocitrate. Isocitrate + NADP+ <=> 2-Oxoglutarate + CO2 + NADPH + H+ (R00267, EC 1.1.1.42). Catalysed by isocitrate dehydrogenase: icd (CJE0635).
Step 10: Isocitrate <=> cis-Aconitate. Isocitrate <=> cis-Aconitate + H2O (R01900, EC 4.2.1.3). Catalysed by aconitate hydratase 2 / 2-methylisocitrate dehydratase: acnB (CJE0922).
Step 11: cis-Aconitate <=> Citrate. Citrate <=> cis-Aconitate + H2O (R01325, EC 4.2.1.3). Catalysed by aconitate hydratase 2 / 2-methylisocitrate dehydratase: acnB.
Step 12: Citrate <=> (3S)-Citryl-CoA. Reaction R01322. No gene is listed for this step.
Step 13: (3S)-Citryl-CoA <=> Oxaloacetate + Acetyl-CoA. Reaction R00354. No gene is listed for this step.

## Reductive pentose phosphate cycle (Calvin cycle) (module M00165, partly present)
Step 1: CO2 + D-Ribulose 1,5-bisphosphate <=> 3-Phospho-D-glycerate. Reaction R00024. No gene is listed for this step.
Step 2: 3-Phospho-D-glycerate <=> 3-Phospho-D-glyceroyl phosphate. ATP + 3-Phospho-D-glycerate <=> ADP + 3-Phospho-D-glyceroyl phosphate (R01512, EC 2.7.2.3). Catalysed by phosphoglycerate kinase: pgk (CJE1589).
Step 3: 3-Phospho-D-glyceroyl phosphate <=> D-Glyceraldehyde 3-phosphate. D-Glyceraldehyde 3-phosphate + Orthophosphate + NAD+ <=> 3-Phospho-D-glyceroyl phosphate + NADH + H+ (R01061, EC 1.2.1.12). Catalysed by glyceraldehyde 3-phosphate dehydrogenase (phosphorylating): gapA (CJE1590).
Step 4: D-Glyceraldehyde 3-phosphate <=> Glycerone phosphate (R01015, EC 5.3.1.1). Catalysed by triosephosphate isomerase (TIM): tpiA (CJE1588).
Step 5: D-Glyceraldehyde 3-phosphate + Glycerone phosphate <=> D-Fructose 1,6-bisphosphate. D-Fructose 1,6-bisphosphate <=> Glycerone phosphate + D-Glyceraldehyde 3-phosphate (R01068, EC 4.1.2.13). Catalysed by fructose-bisphosphate aldolase, class II: fbaA (CJE0700).
Step 6: D-Fructose 1,6-bisphosphate <=> D-Fructose 6-phosphate. D-Fructose 1,6-bisphosphate + H2O <=> D-Fructose 6-phosphate + Orthophosphate (R00762, EC 3.1.3.11). Catalysed by fructose-1,6-bisphosphatase I: fbp (CJE0927).
Step 7: D-Fructose 6-phosphate + D-Glyceraldehyde 3-phosphate <=> D-Erythrose 4-phosphate + D-Xylulose 5-phosphate. Reaction R01067 (tkt), as in step 1 of module M00007.
Step 8: D-Erythrose 4-phosphate + Glycerone phosphate <=> Sedoheptulose 1,7-bisphosphate. Sedoheptulose 1,7-bisphosphate <=> Glycerone phosphate + D-Erythrose 4-phosphate (R01829, EC 4.1.2.13). Catalysed by fructose-bisphosphate aldolase, class II: fbaA.
Step 9: From the product of step 7: D-Erythrose 4-phosphate + D-Fructose 6-phosphate <=> Sedoheptulose 7-phosphate + D-Glyceraldehyde 3-phosphate. Reaction R08575 (tal), as in step 2 of module M00007.
Step 10: From the product of step 8: Sedoheptulose 1,7-bisphosphate <=> Sedoheptulose 7-phosphate. Reaction R01845. No gene is listed for this step.
Step 11: Sedoheptulose 7-phosphate + D-Glyceraldehyde 3-phosphate <=> D-Ribose 5-phosphate + D-Xylulose 5-phosphate. Reaction R01641 (tkt), as in step 3 of module M00007.
Step 12: D-Ribose 5-phosphate <=> D-Ribulose 5-phosphate. Reaction R01056 (rpiB), as in step 5 of module M00007.
Step 13: From the product of step 11: D-Xylulose 5-phosphate <=> D-Ribulose 5-phosphate. Reaction R01529 (rpe), as in step 4 of module M00007.
Step 14: D-Ribulose 5-phosphate <=> D-Ribulose 1,5-bisphosphate. Reaction R01523. No gene is listed for this step.

## Pentose phosphate pathway (Pentose phosphate cycle) (module M00004, partly present)
Step 1: beta-D-Glucose 6-phosphate <=> D-Glucono-1,5-lactone 6-phosphate. Reaction R02736 or R10907. No gene is listed for this step.
Step 2: D-Glucono-1,5-lactone 6-phosphate <=> 6-Phospho-D-gluconate. Reaction R02035. No gene is listed for this step.
Step 3: 6-Phospho-D-gluconate <=> D-Ribulose 5-phosphate. Reaction R01528 or R10221. No gene is listed for this step.
Step 4: D-Ribulose 5-phosphate <=> D-Xylulose 5-phosphate. Reaction R01529 (rpe), as in step 4 of module M00007.
Step 5: From the product of step 3: D-Ribulose 5-phosphate <=> D-Ribose 5-phosphate. Reaction R01056 (rpiB), as in step 5 of module M00007.
Step 6: D-Ribose 5-phosphate + D-Xylulose 5-phosphate <=> Sedoheptulose 7-phosphate + D-Glyceraldehyde 3-phosphate. Reaction R01641 (tkt), as in step 3 of module M00007.
Step 7: Sedoheptulose 7-phosphate + D-Glyceraldehyde 3-phosphate <=> D-Erythrose 4-phosphate + D-Fructose 6-phosphate. Reaction R08575 (tal), as in step 2 of module M00007.
Step 8: D-Erythrose 4-phosphate + D-Xylulose 5-phosphate <=> D-Fructose 6-phosphate + D-Glyceraldehyde 3-phosphate. Reaction R01067 (tkt), as in step 1 of module M00007.
Step 9: D-Fructose 6-phosphate <=> alpha-D-Glucose 6-phosphate. alpha-D-Glucose 6-phosphate <=> D-Fructose 6-phosphate (R13199, EC 5.3.1.9). Catalysed by glucose-6-phosphate isomerase: pgi (CJE1706).
Step 10: alpha-D-Glucose 6-phosphate <=> beta-D-Glucose 6-phosphate (R02739, EC 5.3.1.9). Catalysed by glucose-6-phosphate isomerase: pgi.

## Further reactions
* Acetyl-CoA <=> Malonyl-CoA. ATP + Acetyl-CoA + HCO3- <=> ADP + Orthophosphate + Malonyl-CoA (R00742, EC 6.4.1.2). Catalysed by acetyl-CoA carboxylase, biotin carboxylase subunit: accC-2 (CJE1482); acetyl-CoA carboxylase carboxyl transferase subunit alpha: accA (CJE0495); acetyl-CoA carboxylase carboxyl transferase subunit beta: accD (CJE0122); acetyl-CoA carboxylase biotin carboxyl carrier protein: accB (CJE1483).
* 2-Hydroxymuconate <=> gamma-Oxalocrotonate (R03966, EC 5.3.2.6). Catalysed by 4-oxalocrotonate tautomerase: CJE0319.
* 2-Hydroxy-5-methyl-cis,cis-muconate <=> 2-Oxo-5-methyl-cis-muconate (R05389, EC 5.3.2.6). Catalysed by 4-oxalocrotonate tautomerase: CJE0319.
* Oxaloacetate + Acetyl-CoA <=> Citrate. Citrate + CoA <=> Acetyl-CoA + H2O + Oxaloacetate (R00351, EC 2.3.3.1). Catalysed by citrate synthase: gltA (CJE1851).
* Isocitrate <=> Oxalosuccinate. Isocitrate + NADP+ <=> Oxalosuccinate + NADPH + H+ (R01899, EC 1.1.1.42). Catalysed by isocitrate dehydrogenase: icd.
* Oxalosuccinate <=> 2-Oxoglutarate. Oxalosuccinate <=> 2-Oxoglutarate + CO2 (R00268, EC 1.1.1.42). Catalysed by isocitrate dehydrogenase: icd.
* 2-Oxoglutarate <=> L-Glutamate. L-Glutamate + NADP+ + H2O <=> 2-Oxoglutarate + Ammonia + NADPH + H+ (R00248, EC 1.4.1.13). Catalysed by glutamate synthase (NADPH) large chain: gltB (CJE0007); glutamate synthase (NADPH) small chain: gltD (CJE0008).
* L-Lysine <=> D-Lysine (R00460, EC 5.1.1.10). Catalysed by amino-acid racemase: CJE0080.
* Glycine <=> L-Serine. 5,10-Methylenetetrahydrofolate + Glycine + H2O <=> Tetrahydrofolate + L-Serine (R00945, EC 2.1.2.1). Catalysed by glycine hydroxymethyltransferase: glyA (CJE0451).
* 2-Phospho-D-glycerate <=> Phosphoenolpyruvate. 2-Phospho-D-glycerate <=> Phosphoenolpyruvate + H2O (R00658, EC 4.2.1.11). Catalysed by enolase 1/2/3: eno (CJE1844).
* Acetate <=> Acetyl-CoA. ATP + Acetate + CoA <=> AMP + Diphosphate + Acetyl-CoA (R00235, EC 6.2.1.1). Catalysed by acetyl-CoA synthetase: acs (CJE1708).
* 10-Formyltetrahydrofolate <=> 5,10-Methenyltetrahydrofolate. 5,10-Methenyltetrahydrofolate + H2O <=> 10-Formyltetrahydrofolate + H+ (R01655, EC 3.5.4.9). Catalysed by methylenetetrahydrofolate dehydrogenase (NADP+) / methenyltetrahydrofolate cyclohydrolase: folD (CJE0942).
* 5,10-Methenyltetrahydrofolate <=> 5,10-Methylenetetrahydrofolate. 5,10-Methylenetetrahydrofolate + NADP+ <=> 5,10-Methenyltetrahydrofolate + NADPH (R01220, EC 1.5.1.5). Catalysed by methylenetetrahydrofolate dehydrogenase (NADP+) / methenyltetrahydrofolate cyclohydrolase: folD.
* 5,10-Methylenetetrahydrofolate <=> 5-Methyltetrahydrofolate. 5-Methyltetrahydrofolate + NAD+ <=> 5,10-Methylenetetrahydrofolate + NADH + H+ (R07168, EC 1.5.1.54). Catalysed by methylenetetrahydrofolate reductase (NADH): metF (CJE1336).
* (2R)-3-Sulfolactate <=> 3-Sulfopyruvate. (2R)-3-Sulfolactate + NAD+ <=> 3-Sulfopyruvate + NADH + H+ (R07136, EC 1.1.1.37). Catalysed by malate dehydrogenase: mdh.
* L-Aspartate <=> 4-Phospho-L-aspartate. ATP + L-Aspartate <=> ADP + 4-Phospho-L-aspartate (R00480, EC 2.7.2.4). Catalysed by aspartate kinase: CJE0685.
* 4-Phospho-L-aspartate <=> L-Aspartate 4-semialdehyde. L-Aspartate 4-semialdehyde + Orthophosphate + NADP+ <=> 4-Phospho-L-aspartate + NADPH + H+ (R02291, EC 1.2.1.11). Catalysed by aspartate-semialdehyde dehydrogenase: asd (CJE1167).
* Oxaloacetate <=> Phosphoenolpyruvate. ATP + Oxaloacetate <=> ADP + Phosphoenolpyruvate + CO2 (R00341, EC 4.1.1.49). Catalysed by phosphoenolpyruvate carboxykinase (ATP): pckA (CJE1010).
* (S)-Malate <=> Pyruvate + CO2. (S)-Malate + NADP+ <=> Pyruvate + CO2 + NADPH + H+ (R00216, EC 1.1.1.40). Catalysed by malate dehydrogenase (oxaloacetate-decarboxylating)(NADP+): CJE1479.
* Sulfate <=> Adenylyl sulfate. ATP + Sulfate <=> Diphosphate + Adenylyl sulfate (R00529, EC 2.7.7.4). Catalysed by sulfate adenylyltransferase: CJE1781.
* (Z)-But-2-ene-1,2,3-tricarboxylate <=> (2S,3R)-3-Hydroxybutane-1,2,3-tricarboxylate. (2S,3R)-3-Hydroxybutane-1,2,3-tricarboxylate <=> (Z)-But-2-ene-1,2,3-tricarboxylate + H2O (R04425, EC 4.2.1.99). Catalysed by aconitate hydratase 2 / 2-methylisocitrate dehydratase: acnB.
* (S)-Malate <=> Oxaloacetate. (S)-Malate + Quinone <=> Oxaloacetate + Hydroquinone (R00361, EC 1.1.5.4). Catalysed by malate dehydrogenase (quinone): CJE0442.
* Glycolaldehyde <=> Glycolate. Glycolaldehyde + NAD+ + H2O <=> Glycolate + NADH + H+ (R01333, EC 1.2.1.21). Catalysed by lactaldehyde dehydrogenase / glycolaldehyde dehydrogenase: aldA (CJE0539).
* Glycolate <=> Glyoxylate. Glycolate + Oxygen <=> Glyoxylate + Hydrogen peroxide (R00475, EC 1.1.3.15). Catalysed by glycolate dehydrogenase FAD-linked subunit: glcD (CJE1347); glycolate dehydrogenase iron-sulfur subunit: CJE1071.
* Glycolate <=> Glyoxylate. Glycolate + Acceptor <=> Glyoxylate + Reduced acceptor (R00476, EC 1.1.99.14). Catalysed by glycolate dehydrogenase FAD-linked subunit: glcD; glycolate dehydrogenase iron-sulfur subunit: CJE1071.
* Pyruvate <=> Phosphoenolpyruvate. ATP + Pyruvate <=> ADP + Phosphoenolpyruvate (R00200, EC 2.7.1.40). Catalysed by pyruvate kinase: pyk (CJE0441).
* L-Glutamate <=> L-Glutamine. 2 L-Glutamate + NADP+ <=> L-Glutamine + 2-Oxoglutarate + NADPH + H+ (R00114, EC 1.4.1.13). Catalysed by glutamate synthase (NADPH) large chain: gltB; glutamate synthase (NADPH) small chain: gltD.
* L-Glutamate <=> L-Glutamyl-tRNA(Glu). tRNA(Glu) + L-Glutamate + ATP <=> L-Glutamyl-tRNA(Glu) + Diphosphate + AMP (R05578, EC 6.1.1.17). Catalysed by glutamyl-tRNA synthetase: gltX-1 (CJE0932), gltX-2 (CJE1480).
* L-Glutamyl-tRNA(Glu) <=> (S)-4-Amino-5-oxopentanoate. L-Glutamyl-tRNA(Glu) + NADPH + H+ <=> (S)-4-Amino-5-oxopentanoate + tRNA(Glu) + NADP+ (R04109, EC 1.2.1.70). Catalysed by glutamyl-tRNA reductase: hemA (CJE0646).
* (S)-4-Amino-5-oxopentanoate <=> 5-Aminolevulinate. 5-Aminolevulinate <=> (S)-4-Amino-5-oxopentanoate (R02272, EC 5.4.3.8). Catalysed by glutamate-1-semialdehyde 2,1-aminomutase: hemL (CJE0940).
* 5-Aminolevulinate <=> Porphobilinogen. 2 5-Aminolevulinate <=> Porphobilinogen + 2 H2O (R00036, EC 4.2.1.24). Catalysed by porphobilinogen synthase: hemB (CJE1075).
* Porphobilinogen <=> Hydroxymethylbilane. 4 Porphobilinogen + H2O <=> Hydroxymethylbilane + 4 Ammonia (R00084, EC 2.5.1.61). Catalysed by hydroxymethylbilane synthase: hemC (CJE0649).
* Hydroxymethylbilane <=> Uroporphyrinogen III. Hydroxymethylbilane <=> Uroporphyrinogen III + H2O (R03165, EC 4.2.1.75). Catalysed by uroporphyrinogen-III synthase: hemD (CJE1223).
* 3-Phospho-D-glycerate <=> 3-Phosphonooxypyruvate. 3-Phospho-D-glycerate + NAD+ <=> 3-Phosphonooxypyruvate + NADH + H+ (R01513, EC 1.1.1.95). Catalysed by D-3-phosphoglycerate dehydrogenase / 2-oxoglutarate reductase: serA (CJE0970).
* D-Ribose 5-phosphate <=> 5-Phospho-alpha-D-ribose 1-diphosphate. ATP + D-Ribose 5-phosphate <=> AMP + 5-Phospho-alpha-D-ribose 1-diphosphate (R01049, EC 2.7.6.1). Catalysed by ribose-phosphate pyrophosphokinase: prsA (CJE0996).
* L-Serine <=> O-Acetyl-L-serine. L-Serine + Acetyl-CoA <=> O-Acetyl-L-serine + CoA (R00586, EC 2.3.1.30). Catalysed by serine O-acetyltransferase: cysE (CJE0854).
* Hydrogen sulfide + O-Acetyl-L-serine <=> Acetate + L-Cysteine. O-Acetyl-L-serine + Hydrogen sulfide <=> L-Cysteine + Acetate (R00897, EC 2.5.1.47). Catalysed by cysteine synthase: cysK (CJE0990).
* L-Serine <=> 5,10-Methylenetetrahydromethanopterin. L-Serine + 5,6,7,8-Tetrahydromethanopterin <=> 5,10-Methylenetetrahydromethanopterin + Glycine + H2O (R09099, EC 2.1.2.1). Catalysed by glycine hydroxymethyltransferase: glyA.
* 2-Phospho-D-glycerate <=> 3-Phospho-D-glycerate (R01518, EC 5.4.2.12). Catalysed by 2,3-bisphosphoglycerate-independent phosphoglycerate mutase: pgm (CJE0484).
* alpha-D-Glucose 6-phosphate <=> beta-D-Fructose 6-phosphate (R02740, EC 5.3.1.9). Catalysed by glucose-6-phosphate isomerase: pgi.
* 4-Hydroxybenzoate <=> Phenol. 4-Hydroxybenzoate <=> Phenol + CO2 (R01238, EC 4.1.1.61). Catalysed by flavin prenyltransferase: CJE0859.
* Formate <=> CO2. Formate + NAD+ <=> H+ + CO2 + NADH (R00519, EC 1.17.1.9). Catalysed by formate dehydrogenase major subunit: fdhA (CJE1684); formate dehydrogenase iron-sulfur subunit: fdhB (CJE1683); formate dehydrogenase subunit gamma: fdhC (CJE1682).
* D-Gluconic acid <=> 2-Keto-D-gluconic acid. D-Gluconic acid + FAD <=> 2-Keto-D-gluconic acid + FADH2 (R01741, EC 1.1.99.3). Catalysed by gluconate 2-dehydrogenase alpha chain: CJE0464; gluconate 2-dehydrogenase gamma chain: CJE0463.
* L-Aspartate 4-semialdehyde <=> (2S,4S)-4-Hydroxy-2,3,4,5-tetrahydrodipicolinate. L-Aspartate 4-semialdehyde + Pyruvate <=> (2S,4S)-4-Hydroxy-2,3,4,5-tetrahydrodipicolinate + H2O (R10147, EC 4.3.3.7). Catalysed by 4-hydroxy-tetrahydrodipicolinate synthase: dapA (CJE0897).
* 5-Hydroxyisourate <=> 5-Hydroxy-2-oxo-4-ureido-2,5-dihydro-1H-imidazole-5-carboxylate. 5-Hydroxyisourate + H2O <=> 5-Hydroxy-2-oxo-4-ureido-2,5-dihydro-1H-imidazole-5-carboxylate (R06601, EC 3.5.2.17). Catalysed by 5-hydroxyisourate hydrolase: CJE0815.
* Ammonia <=> L-Glutamine. ATP + L-Glutamate + Ammonia <=> ADP + Orthophosphate + L-Glutamine (R00253, EC 6.3.1.2). Catalysed by glutamine synthetase: glnA (CJE0798).
* 3'-Phosphoadenylyl sulfate <=> Adenylyl sulfate. 3'-Phosphoadenylyl sulfate + H2O <=> Adenylyl sulfate + Orthophosphate (R00508, EC 3.1.3.7). Catalysed by 3'(2'), 5'-bisphosphate nucleotidase: cysQ (CJE1850).
* D-Glucose 1-phosphate <=> UDP-glucose. UTP + D-Glucose 1-phosphate <=> Diphosphate + UDP-glucose (R00289, EC 2.7.7.9). Catalysed by UTP--glucose-1-phosphate uridylyltransferase: galU (CJE1707).
* O-Phospho-L-serine <=> L-Serine. O-Phospho-L-serine + H2O <=> L-Serine + Orthophosphate (R00582, EC 3.1.3.3). Catalysed by phosphoserine phosphatase: serB (CJE0330).
* Ethanol <=> Acetaldehyde. Ethanol + NADP+ <=> Acetaldehyde + NADPH + H+ (R00746, EC 1.1.1.2). Catalysed by alcohol dehydrogenase (NADP+): CJE1719.
* D-Fructose 1-phosphate <=> Glycerone phosphate. D-Fructose 1-phosphate <=> Glycerone phosphate + D-Glyceraldehyde (R02568, EC 4.1.2.13). Catalysed by fructose-bisphosphate aldolase, class II: fbaA.
* D-Glucose 1-phosphate <=> alpha-D-Glucose 6-phosphate (R00959, EC 5.4.2.2). Catalysed by phosphomannomutase / phosphoglucomutase: algC (CJE1594).
* L-Homoserine <=> O-Phospho-L-homoserine. ATP + L-Homoserine <=> ADP + O-Phospho-L-homoserine (R01771, EC 2.7.1.39). Catalysed by homoserine kinase: thrB (CJE0129).
* O-Phospho-L-homoserine <=> L-Threonine. O-Phospho-L-homoserine + H2O <=> L-Threonine + Orthophosphate (R01466, EC 4.2.3.1). Catalysed by threonine synthase: thrC (CJE0903).
* L-Homoserine <=> L-Aspartate 4-semialdehyde. L-Homoserine + NAD+ <=> L-Aspartate 4-semialdehyde + NADH + H+ (R01773, EC 1.1.1.3). Catalysed by homoserine dehydrogenase: hom (CJE0145).
* L-Homoserine <=> L-Aspartate 4-semialdehyde. L-Homoserine + NADP+ <=> L-Aspartate 4-semialdehyde + NADPH + H+ (R01775, EC 1.1.1.3). Catalysed by homoserine dehydrogenase: hom.
* L-Homoserine <=> O-Succinyl-L-homoserine. Succinyl-CoA + L-Homoserine <=> CoA + O-Succinyl-L-homoserine (R01777, EC 2.3.1.46). Catalysed by homoserine O-succinyltransferase/O-acetyltransferase: metA (CJE1894).
* (S)-Lactaldehyde <=> (S)-Lactate. (S)-Lactaldehyde + NAD+ + H2O <=> (S)-Lactate + NADH + H+ (R01446, EC 1.2.1.22). Catalysed by lactaldehyde dehydrogenase / glycolaldehyde dehydrogenase: aldA.
* (S)-Lactate <=> Pyruvate. (S)-Lactate + NAD+ <=> Pyruvate + NADH + H+ (R00703, EC 1.1.1.27). Catalysed by L-lactate dehydrogenase: ldh (CJE1301).
* N-Succinyl-LL-2,6-diaminoheptanedioate <=> LL-2,6-Diaminoheptanedioate. N-Succinyl-LL-2,6-diaminoheptanedioate + H2O <=> Succinate + LL-2,6-Diaminoheptanedioate (R02734, EC 3.5.1.18). Catalysed by succinyl-diaminopimelate desuccinylase: dapE (CJE1192).
* LL-2,6-Diaminoheptanedioate <=> meso-2,6-Diaminoheptanedioate (R02735, EC 5.1.1.7). Catalysed by diaminopimelate epimerase: dapF (CJE1702).
* meso-2,6-Diaminoheptanedioate <=> L-Lysine. meso-2,6-Diaminoheptanedioate <=> L-Lysine + CO2 (R00451, EC 4.1.1.20). Catalysed by diaminopimelate decarboxylase: lysA (CJE0359).
* L-Fuculose 1-phosphate <=> (S)-Lactaldehyde + Glycerone phosphate. L-Fuculose 1-phosphate <=> Glycerone phosphate + (S)-Lactaldehyde (R02262, EC 4.1.2.17). Catalysed by L-fuculose-phosphate aldolase: CJE1605.
* 2-Carboxy-2,5-dihydro-5-oxofuran-2-acetate <=> 2-Oxo-2,3-dihydrofuran-5-acetate. 2-Carboxy-2,5-dihydro-5-oxofuran-2-acetate <=> 2-Oxo-2,3-dihydrofuran-5-acetate + CO2 (R03470, EC 4.1.1.44). Catalysed by 4-carboxymuconolactone decarboxylase: CJE1725.
* D-Allose 6-phosphate <=> D-Allulose 6-phosphate (R09030, EC 5.3.1.6). Catalysed by ribose 5-phosphate isomerase B: rpiB.
* O-Phospho-L-serine <=> 3-Phosphonooxypyruvate. O-Phospho-L-serine + 2-Oxoglutarate <=> 3-Phosphonooxypyruvate + L-Glutamate (R04173, EC 2.6.1.52). Catalysed by phosphoserine aminotransferase: serC (CJE0371).
* 2,3,4,5-Tetrahydrodipicolinate <=> (2S,4S)-4-Hydroxy-2,3,4,5-tetrahydrodipicolinate. 2,3,4,5-Tetrahydrodipicolinate + NAD+ + H2O <=> (2S,4S)-4-Hydroxy-2,3,4,5-tetrahydrodipicolinate + NADH + H+ (R04198, EC 1.17.1.8). Catalysed by 4-hydroxy-tetrahydrodipicolinate reductase: dapB (CJE0190).
* 2,3,4,5-Tetrahydrodipicolinate <=> (2S,4S)-4-Hydroxy-2,3,4,5-tetrahydrodipicolinate. 2,3,4,5-Tetrahydrodipicolinate + NADP+ + H2O <=> (2S,4S)-4-Hydroxy-2,3,4,5-tetrahydrodipicolinate + NADPH + H+ (R04199, EC 1.17.1.8). Catalysed by 4-hydroxy-tetrahydrodipicolinate reductase: dapB.
* 2,3,4,5-Tetrahydrodipicolinate <=> N-Succinyl-2-L-amino-6-oxoheptanedioate. Succinyl-CoA + 2,3,4,5-Tetrahydrodipicolinate + H2O <=> CoA + N-Succinyl-2-L-amino-6-oxoheptanedioate (R04365, EC 2.3.1.117). Catalysed by 2,3,4,5-tetrahydropyridine-2,6-dicarboxylate N-succinyltransferase: CJE1777.
* N-Succinyl-LL-2,6-diaminoheptanedioate <=> N-Succinyl-2-L-amino-6-oxoheptanedioate. N-Succinyl-LL-2,6-diaminoheptanedioate + 2-Oxoglutarate <=> N-Succinyl-2-L-amino-6-oxoheptanedioate + L-Glutamate (R04475, EC 2.6.1.17). Catalysed by acetylornithine/N-succinyldiaminopimelate aminotransferase: argD (CJE0278).
* Phenylacetonitrile <=> Phenylacetic acid. Phenylacetonitrile + 2 H2O <=> Phenylacetic acid + Ammonia (R07855, EC 3.5.5.1). Catalysed by nitrilase: CJE1199.
* Benzonitrile <=> Benzoate. Benzonitrile + 2 H2O <=> Benzoate + Ammonia (R05591, EC 3.5.5.1). Catalysed by nitrilase: CJE1199.
* 2-Dehydro-3-deoxy-L-fuconate <=> (S)-Lactaldehyde. 2-Dehydro-3-deoxy-L-fuconate <=> Pyruvate + (S)-Lactaldehyde (R13181, EC 4.1.2.64). Catalysed by 2-dehydro-3-deoxy-L-fuconate aldolase: CJE0532.
* beta-L-Fucopyranose <=> L-Fucono-1,5-lactone. beta-L-Fucopyranose + NADP+ <=> L-Fucono-1,5-lactone + NADPH + H+ (R13105, EC 1.1.1.435). Catalysed by L-fucose dehydrogenase: CJE0535.

## Modules complete in this genome
* Pentose phosphate pathway, non-oxidative phase, fructose-6P => ribose-5P (M00007)
* Dissimilatory nitrate reduction, nitrate => ammonia (M00530)
* Phosphate acetyltransferase-acetate kinase pathway, acetyl-CoA => acetate (M00579)

## Related pathways
* Glycolysis / Gluconeogenesis; Citrate cycle (TCA cycle); Pentose phosphate pathway; Pentose and glucuronate interconversions; Fructose and mannose metabolism; Purine metabolism; Glycine, serine and threonine metabolism; Lysine biosynthesis; Tyrosine metabolism; Phenylalanine metabolism; Benzoate degradation; Inositol phosphate metabolism; Pyruvate metabolism; Aminobenzoate degradation; Glyoxylate and dicarboxylate metabolism; Methane metabolism; Carbon fixation by Calvin cycle; Other carbon fixation pathways; Vitamin B6 metabolism; Nicotinate and nicotinamide metabolism; Nitrogen metabolism; Sulfur metabolism
